Fatty acid elongation in Bordetella bronchiseptica (strain ATCC BAA-588 / NCTC 13252 / RB50)
Subsystem of Path2Models BMID000000141577, a genome-scale metabolic model of Bordetella bronchiseptica (strain ATCC BAA-588 / NCTC 13252 / RB50). It holds 25 reactions and 35 genes.
The model assigns no subsystems; reactions are grouped by the KEGG pathway of their KEGG reaction, so a group may be only a fragment of its pathway. Arrows are two-way because the pipeline did not curate directions.

reaction | equation | compartment | EC | gene rule | PMID
butanoyl-CoA:acetyl-CoA C-butanoyltransferase | CoA + 3-oxohexanoyl-CoA <=> acetyl-CoA(4-) + butanoyl-CoA | intracellular | 2.3.1.155, 2.3.1.16, 2.3.1.9 | BB0546 or BB0614 or BB1795 or BB2774 or BB3140 or BB3364 or BB3547 or BB4250 or BB4804 or BB4947 or BB1791 or BB2014 | -
Hexanoyl-CoA:acetyl-CoA C-acyltransferase | CoA + 3-oxooctanoyl-CoA <=> acetyl-CoA(4-) + hexanoyl-CoA | intracellular | 2.3.1.155, 2.3.1.16, 2.3.1.9 | BB1791 or BB2014 | -
Octanoyl-CoA:acetyl-CoA C-acyltransferase | CoA + 3-oxodecanoyl-CoA <=> acetyl-CoA(4-) + octanoyl-CoA(4-) | intracellular | 2.3.1.155, 2.3.1.16, 2.3.1.9 | BB1791 or BB2014 | -
Decanoyl-CoA:acetyl-CoA C-acyltransferase | CoA + 3-oxolauroyl-CoA <=> acetyl-CoA(4-) + decanoyl-CoA | intracellular | 2.3.1.155, 2.3.1.16, 2.3.1.9 | BB1791 or BB2014 | -
Lauroyl-CoA:acetyl-CoA C-acyltransferase | CoA + 3-oxotetradecanoyl-CoA <=> acetyl-CoA(4-) + lauroyl-CoA(4-) | intracellular | 2.3.1.155, 2.3.1.16, 2.3.1.9 | BB1791 or BB2014 | -
myristoyl-CoA:acetylCoA C-myristoyltransferase | CoA + 3-oxopalmitoyl-CoA(4-) <=> acetyl-CoA(4-) + myristoyl-CoA(4-) | intracellular | 2.3.1.155, 2.3.1.16, 2.3.1.9 | BB1791 or BB2014 | -
trans-Tetradec-2-enoyl-CoA reductase | H(+) + NADPH + trans-tetradec-2-enoyl-CoA <=> myristoyl-CoA(4-) + NADP(+) | intracellular | 1.3.1.38, 1.3.1.8 | BB0581 or BB0591 or BB0619 or BB1796 or BB3131 or BB4414 or BB4702 | -
hexadecanoyl-CoA:NADP+ trans-2-oxidoreductase | H(+) + (E)-hexadec-2-enoyl-CoA + NADPH <=> NADP(+) + palmitoyl-CoA | intracellular | 1.3.1.38, 1.3.1.8 | BB0581 or BB0591 or BB0619 or BB1796 or BB3131 or BB4414 or BB4702 | -
trans-Dodec-2-enoyl-CoA reductase | H(+) + NADPH + trans-dodec-2-enoyl-CoA(4-) <=> lauroyl-CoA(4-) + NADP(+) | intracellular | 1.3.1.38, 1.3.1.8 | BB0581 or BB0591 or BB0619 or BB1796 or BB3131 or BB4414 or BB4702 | -
trans-Dec-2-enoyl-CoA reductase | H(+) + trans-dec-2-enoyl-CoA + NADPH <=> decanoyl-CoA + NADP(+) | intracellular | 1.3.1.38, 1.3.1.8 | BB0581 or BB0591 or BB0619 or BB1796 or BB3131 or BB4414 or BB4702 | -
trans-Oct-2-enoyl-CoA reductase | H(+) + NADPH + trans-oct-2-enoyl-CoA <=> octanoyl-CoA(4-) + NADP(+) | intracellular | 1.3.1.38, 1.3.1.8 | BB0581 or BB0591 or BB0619 or BB1796 or BB3131 or BB4414 or BB4702 | -
trans-Hex-2-enoyl-CoA reductase | H(+) + NADPH + trans-hex-2-enoyl-CoA <=> NADP(+) + hexanoyl-CoA | intracellular | 1.3.1.38, 1.3.1.8 | BB0581 or BB0591 or BB0619 or BB1796 or BB3131 or BB4414 or BB4702 | -
Palmitoyl-CoA hydrolase | H2O + palmitoyl-CoA <=> H(+) + palmitate + CoA | intracellular | 3.1.2.2, 3.1.2.22 | BB4179 or BB3006 or BB0233 or BB1125 or BB1789 or BB2290 or BB4175 or MetaCyc_BB4636_MONOMER or MetaCyc_BB2315_MONOMER | -
(S)-hydroxyhexanoyl-CoA:NAD+ oxidoreductase | H(+) + NADH(2-) + 3-oxohexanoyl-CoA <=> (S)-3-hydroxyhexanoyl-CoA + NAD(+) | intracellular | 1.1.1.211, 1.1.1.35 | BB1792 or BB1794 or BB4805 | -
(S)-Hydroxyhexanoyl-CoA hydro-lyase | H2O + trans-hex-2-enoyl-CoA <=> (S)-3-hydroxyhexanoyl-CoA | intracellular | 4.2.1.-, 4.2.1.17, 4.2.1.74 | BB0763 or BB1124 or BB1794 or BB4589 or BB4614 | -
(S)-hydroxyoctanoyl-CoA:NAD+ oxidoreductase | H(+) + NADH(2-) + 3-oxooctanoyl-CoA <=> (S)-3-hydroxyoctanoyl-CoA + NAD(+) | intracellular | 1.1.1.211, 1.1.1.35 | BB1792 or BB1794 or BB4805 | -
(S)-Hydroxyoctanoyl-CoA hydro-lyase | H2O + trans-oct-2-enoyl-CoA <=> (S)-3-hydroxyoctanoyl-CoA | intracellular | 4.2.1.17, 4.2.1.74 | BB0763 or BB1124 or BB1794 or BB4589 or BB4614 | -
(S)-hydroxydecanoyl-CoA:NAD+ oxidoreductase | H(+) + NADH(2-) + 3-oxodecanoyl-CoA <=> (S)-3-hydroxydecanoyl-CoA + NAD(+) | intracellular | 1.1.1.211, 1.1.1.35 | BB1792 or BB1794 or BB4805 | -
(S)-Hydroxydecanoyl-CoA hydro-lyase | H2O + trans-dec-2-enoyl-CoA <=> (S)-3-hydroxydecanoyl-CoA | intracellular | 4.2.1.17, 4.2.1.74 | BB0763 or BB1124 or BB1794 or BB4589 or BB4614 | -
(S)-3-hydroxydodecanoyl-CoA:NAD+ oxidoreductase | H(+) + NADH(2-) + 3-oxolauroyl-CoA <=> (S)-3-hydroxylauroyl-CoA + NAD(+) | intracellular | 1.1.1.211, 1.1.1.35 | BB1792 or BB1794 or BB4805 | -
(S)-3-Hydroxydodecanoyl-CoA hydro-lyase | H2O + trans-dodec-2-enoyl-CoA(4-) <=> (S)-3-hydroxylauroyl-CoA | intracellular | 4.2.1.17, 4.2.1.74 | BB0763 or BB1124 or BB1794 or BB4589 or BB4614 | -
(S)-3-Hydroxytetradecanoyl-CoA:NAD+ oxidoreductase | H(+) + NADH(2-) + 3-oxotetradecanoyl-CoA <=> (S)-3-hydroxytetradecanoyl-CoA + NAD(+) | intracellular | 1.1.1.211, 1.1.1.35 | BB1792 or BB1794 or BB4805 | -
(S)-3-Hydroxytetradecanoyl-CoA hydro-lyase | H2O + trans-tetradec-2-enoyl-CoA <=> (S)-3-hydroxytetradecanoyl-CoA | intracellular | 4.2.1.17, 4.2.1.74 | BB0763 or BB1124 or BB1794 or BB4589 or BB4614 | -
(S)-3-Hydroxyhexadecanoyl-CoA:NAD+ oxidoreductase | H(+) + NADH(2-) + 3-oxopalmitoyl-CoA(4-) <=> NAD(+) + (S)-3-hydroxypalmitoyl-CoA | intracellular | 1.1.1.211, 1.1.1.35 | BB1792 or BB1794 or BB4805 | -
(S)-3-Hydroxyhexadecanoyl-CoA hydro-lyase | H2O + (E)-hexadec-2-enoyl-CoA <=> (S)-3-hydroxypalmitoyl-CoA | intracellular | 4.2.1.17, 4.2.1.74 | BB0763 or BB1124 or BB1794 or BB4589 or BB4614 | -

Genes: BB0546, BB0614, BB1795, BB2774, BB3140, BB3364, BB3547, BB4250, BB4804, BB4947, BB1791, BB2014, BB1792, BB1794, BB4805, BB0763, BB1124, BB4589, BB4614, BB4179, BB3006, BB0233, BB1125, BB1789, BB2290, BB4175, MetaCyc_BB4636_MONOMER, MetaCyc_BB2315_MONOMER, BB0581, BB0591, BB0619, BB1796, BB3131, BB4414, BB4702